Purine metabolism in Brucella melitensis biotype 2 (strain ATCC 23457)
Subsystem of Path2Models BMID000000141914, a genome-scale metabolic model of Brucella melitensis biotype 2 (strain ATCC 23457). It holds 91 reactions and 97 genes.
The model assigns no subsystems; reactions are grouped by the KEGG pathway of their KEGG reaction, so a group may be only a fragment of its pathway. Arrows are two-way because the pipeline did not curate directions.

- pyruvate + ATP <-> H(+) + ADP + phosphoenolpyruvate in the intracellular. ATP:pyruvate 2-O-phosphotransferase (EC 2.7.1.40), encoded by BMEA_A1800 or BMEA_A0730 or MetaCyc_GJOX_1754_MONOMER.
- H(+) + pyruvate + GTP <-> H(+) + GDP(2-) + phosphoenolpyruvate in the intracellular. GTP:pyruvate 2-O-phosphotransferase (EC 2.7.1.40), encoded by BMEA_A1800 or BMEA_A0730.
- thioredoxin + GDP(2-) <-> thioredoxin disulfide + H2O + dGDP in the intracellular. 2'-Deoxyguanosine 5'-diphosphate:oxidized-thioredoxin 2'-oxidoreductase (EC 1.17.4.1), encoded by BMEA_A1083 or BMEA_B0316 or BMEA_B0317 or MetaCyc_GJOX_2492_MONOMER or MetaCyc_GJOX_2493_MONOMER or MetaCyc_GJOX_1051_MONOMER.
- dGDP + ADP <-> ATP + dGMP(2-) in the intracellular. ATP:dGMP phosphotransferase (EC 2.7.4.12, 2.7.4.8), encoded by BMEA_A0500.
- H2O + dGMP(2-) <-> 2'-deoxyguanosine + phosphate in the intracellular. 2'-Deoxyguanosine 5'-monophosphate phosphohydrolase (EC 3.1.3.2, 3.1.3.31, 3.1.3.5, 3.1.3.6, 3.6.1.11), encoded by BMEA_A0924.
- H2O + dGTP(3-) <-> H(+) + triphosphate(4-) + 2'-deoxyguanosine in the intracellular. dGTP triphosphohydrolase (EC 3.1.5.1), encoded by BMEA_A0914.
- H(+) + dGMP(2-) + ADP <-> ATP + 2'-deoxyguanosine in the intracellular. ATP:deoxyguanosine 5'-phosphotransferase (EC 2.7.1.113, 2.7.1.74), encoded by BMEA_A0924.
- H2O + dGTP(3-) <-> H(+) + diphosphate(3-) + dGMP(2-) in the intracellular. 2'-Deoxyguanosine 5'-triphosphate diphosphohydrolase (EC 3.5.4.25, 3.6.1.-, 3.6.1.19, 3.6.1.23, 3.6.1.55, 3.6.1.56), encoded by BMEA_A0182.
- H2O + L-glutamine zwitterion + 5-phosphoribosyl diphosphate <-> diphosphate(3-) + 5-phosphonato-D-ribosylaminium(1-) + L-glutamate in the intracellular. 5-phosphoribosylamine:diphosphate phospho-alpha-D-ribosyltransferase (glutamate-amidating) (EC 2.4.2.14), encoded by BMEA_A0480 or MetaCyc_GJOX_460_MONOMER.
- H2O + 5'-xanthylate(2-) + ATP + L-glutamine zwitterion <-> 2 H(+) + diphosphate(3-) + GMP(3-) + AMP + L-glutamate in the intracellular. Xanthosine-5'-phosphate:L-glutamine amido-ligase (AMP-forming) (EC 6.3.4.1, 6.3.5.2), encoded by BMEA_B0360 or MetaCyc_GJOX_2536_MONOMER.
- H2O + ATP + L-glutamine zwitterion + N(2)-formyl-N(1)-(5-phospho-D-ribosyl)glycinamide(2-) <-> H(+) + 2-(Formamido)-N1-(5-prime-phosphoribosyl)acetamidine + ADP + L-glutamate + phosphate in the intracellular. 5'-Phosphoribosylformylglycinamide:L-glutamine amido-ligase (ADP-forming) (EC 6.3.5.3), encoded by BMEA_A0876 or BMEA_A0879 or BMEA_A0880 or MetaCyc_GJOX_852_MONOMER.
- H(+) + ATP + 2-(Formamido)-N1-(5-prime-phosphoribosyl)acetamidine <-> H(+) + 5-amino-1-(5-phosphonato-D-ribosyl)imidazol-3-ium + ADP + phosphate in the intracellular. 2-(Formamido)-N1-(5-phosphoribosyl)acetamidine cyclo-ligase (ADP-forming) (EC 6.3.3.1), encoded by BMEA_A0748 or MetaCyc_GJOX_720_MONOMER.
- 2 H(+) + 5-carboxylatoamino-1-(5-O-phosphonato-D-ribosyl)imidazole(3-) + ADP + phosphate <-> ATP + 5-amino-1-(5-phosphonato-D-ribosyl)imidazol-3-ium + bicarbonate in the intracellular. 5-amino-1-(5-phospho-D-ribosyl)imidazole:carbon-dioxide ligase (ADP-forming) (EC 6.3.4.18), encoded by BMEA_A1797.
- 2 H(+) + diphosphate(3-) + GMP(3-) + AMP <-> NH4(+) + 5'-xanthylate(2-) + ATP in the intracellular. Xanthosine-5'-phosphate:ammonia ligase (AMP-forming) (EC 6.3.4.1, 6.3.5.2), encoded by BMEA_B0360 or MetaCyc_GJOX_2536_MONOMER.
- H2O + (S)-2-ureidoglycine <-> NH4(+) + (-)-ureidoglycolate in the intracellular. Ureidoglycine aminohydrolase (EC 3.5.3.-, 3.5.3.9), encoded by BMEA_A0383.
- H(+) + adenine + H2O <-> NH4(+) + hypoxanthine in the intracellular. Adenine aminohydrolase (EC 3.5.4.2), encoded by BMEA_B0626.
- hypoxanthine + 5-phosphoribosyl diphosphate <-> diphosphate(3-) + IMP(2-) in the intracellular. IMP:diphosphate phospho-D-ribosyltransferase (EC 2.4.2.8), encoded by BMEA_A2042.
- H(+) + IMP(2-) + L-aspartate(1-) + GTP <-> 2 H(+) + GDP(2-) + N(6)-(1,2-dicarboxylatoethyl)-AMP(4-) + phosphate in the intracellular. IMP:L-aspartate ligase (GDP-forming) (EC 6.3.4.4), encoded by BMEA_A1736 or MetaCyc_GJOX_1693_MONOMER.
- AMP + fumarate(2-) <-> N(6)-(1,2-dicarboxylatoethyl)-AMP(4-) in the intracellular. N6-(1,2-dicarboxyethyl)AMP AMP-lyase (fumarate-forming) (EC 4.3.2.2), encoded by BMEA_A0887 or MetaCyc_GJOX_859_MONOMER.
- H(+) + GMP(3-) + ATP <-> GDP(2-) + ADP in the intracellular. ATP:GMP phosphotransferase (EC 2.7.4.8), encoded by BMEA_A0500 or MetaCyc_GJOX_479_MONOMER.
- H(+) + guanosine 3',5'-bis(diphosphate) + H2O <-> diphosphate(3-) + GDP(2-) in the intracellular. guanosine-3',5'-bis(diphosphate) 3'-diphosphohydrolase (EC 3.1.7.2), encoded by BMEA_A0689 or MetaCyc_GJOX_2135_MONOMER.
- A 3'-phosphopolynucleotide + phosphate <-> GDP(2-) + A 3'-phosphopolynucleotide in the intracellular. polyribonucleotide:phosphate guanylyltransferase (EC 2.7.7.8), encoded by BMEA_A2229.
- A 3'-phosphopolynucleotide + phosphate <-> A 3'-phosphopolynucleotide + ADP in the intracellular. polyribonucleotide:phosphate adenylyltransferase (EC 2.7.7.8), encoded by BMEA_A2229.
- ATP + A 3'-phosphopolynucleotide <-> diphosphate(3-) + A 3'-phosphopolynucleotide in the intracellular. ATP:polynucleotide adenylyltransferase (EC 2.7.7.19, 2.7.7.48, 2.7.7.6), encoded by BMEA_A0688 or BMEA_A1253 or BMEA_A1286 or BMEA_A1288.
- A 3'-phosphopolynucleotide + GTP <-> diphosphate(3-) + A 3'-phosphopolynucleotide in the intracellular. GTP:RNA guanylyltransferase (DNA-directed) (EC 2.7.7.48, 2.7.7.6), encoded by BMEA_A0688 or BMEA_A1253 or BMEA_A1286 or BMEA_A1288.
- diphosphate(3-) + DNA <-> dATP + DNA in the intracellular. Deoxyadenosine 5'-triphosphate:DNA deoxynucleotidyltransferase (DNA-directed) (EC 2.7.7.7), encoded by BMEA_A0002 or BMEA_A0034 or BMEA_A0130 or BMEA_A0726 or BMEA_A0865 or BMEA_A1034 or BMEA_A2118 or BMEA_A2133 or BMEA_B0599 or BMEA_B0991.
- ATP + dADP <-> dATP + ADP in the intracellular. ATP:dADP phosphotransferase (EC 2.7.4.6), encoded by BMEA_A0730 or BMEA_A1800 or MetaCyc_GJOX_703_MONOMER.
- pyruvate + dATP <-> H(+) + dADP + phosphoenolpyruvate in the intracellular. dATP:pyruvate 2-O-phosphotransferase (EC 2.7.1.40), encoded by BMEA_A1800 or BMEA_A0730.
- thioredoxin + ADP <-> thioredoxin disulfide + H2O + dADP in the intracellular. 2'-Deoxyadenosine 5'-diphosphate:oxidized-thioredoxin 2'-oxidoreductase (EC 1.17.4.1), encoded by BMEA_A1083 or BMEA_B0316 or BMEA_B0317.
- dADP + ADP <-> ATP + dAMP in the intracellular. ATP:dAMP phosphotransferase (EC 2.7.4.11, 2.7.4.3), encoded by BMEA_A0764 or BMEA_A1257.
- H2O + dAMP <-> 2'-deoxyadenosine + phosphate in the intracellular. 2'-Deoxyadenosine 5'-monophosphate phosphohydrolase (EC 3.1.3.5), encoded by BMEA_A0924.
- H(+) + dAMP + ADP <-> ATP + 2'-deoxyadenosine in the intracellular. ATP:deoxyadenosine 5'-phosphotransferase (EC 2.7.1.74, 2.7.1.76), encoded by BMEA_A0924.
- pyruvate + dGTP(3-) <-> H(+) + dGDP + phosphoenolpyruvate in the intracellular. dGTP:pyruvate 2-O-phosphotransferase (EC 2.7.1.40), encoded by BMEA_A1800 or BMEA_A0730.
- H(+) + ATP + dGDP <-> dGTP(3-) + ADP in the intracellular. ATP:dGDP phosphotransferase (EC 2.7.4.6), encoded by BMEA_A0730 or BMEA_A1800 or MetaCyc_GJOX_703_MONOMER.
- diphosphate(3-) + DNA <-> dGTP(3-) + DNA in the intracellular. Deoxyguanosine 5'-triphosphate:DNA deoxynucleotidyltransferase (DNA-directed) (EC 2.7.7.7), encoded by BMEA_A0002 or BMEA_A0034 or BMEA_A0130 or BMEA_A0726 or BMEA_A0865 or BMEA_A1034 or BMEA_A2118 or BMEA_A2133 or BMEA_B0599 or BMEA_B0991.
- adenine + 5-phosphoribosyl diphosphate <-> diphosphate(3-) + AMP in the intracellular. AMP:diphosphate phospho-D-ribosyltransferase (EC 2.4.2.7, 2.4.2.8), encoded by BMEA_A1595.
- 9H-xanthine + 5-phosphoribosyl diphosphate <-> diphosphate(3-) + 5'-xanthylate(2-) in the intracellular. XMP:pyrophosphate phosphoribosyltransferase (EC 2.4.2.22, 2.4.2.8), encoded by BMEA_A2042.
- guanine + 5-phosphoribosyl diphosphate <-> diphosphate(3-) + GMP(3-) in the intracellular. GMP:diphosphate 5-phospho-alpha-D-ribosyltransferase (EC 2.4.2.22, 2.4.2.7, 2.4.2.8), encoded by BMEA_A2042 or BMEA_A1595.
- guanosine + phosphate <-> GMP(3-) + H2O in the intracellular. Guanosine 5'-monophosphate phosphohydrolase (EC 3.1.3.1, 3.1.3.2, 3.1.3.25, 3.1.3.31, 3.1.3.5, 3.1.3.6, 3.6.1.11), encoded by BMEA_A0924.
- H2O + GTP <-> H(+) + diphosphate(3-) + GMP(3-) in the intracellular. GTP diphosphohydrolase (diphosphate-forming) (EC 3.5.4.25, 3.6.1.19, 3.6.1.55, 3.6.1.8, 3.6.1.9), encoded by BMEA_A1108 or BMEA_A0182.
- H(+) + ATP + sulfate <-> diphosphate(3-) + adenosine 5'-phosphosulfate in the intracellular. ATP:sulfate adenylyltransferase (EC 2.7.7.4), encoded by BMEA_A0201 or BMEA_A0202.
- H(+) + 3'-phosphoadenosine-5'-phosphosulfate + ADP <-> adenosine 5'-phosphosulfate + ATP in the intracellular. ATP:adenylylsulfate 3'-phosphotransferase (EC 2.7.1.25), encoded by BMEA_A0202 or BMEA_A0203.
- H2O + ITP(3-) <-> H(+) + diphosphate(3-) + IMP(2-) in the intracellular. Inosine 5'-triphosphate pyrophosphohydrolase (EC 3.6.1.-, 3.6.1.19, 3.6.1.8), encoded by BMEA_A1108 or BMEA_A0182.
- inosine + phosphate <-> IMP(2-) + H2O in the intracellular. Inosine 5'-monophosphate phosphohydrolase (EC 3.1.3.1, 3.1.3.31, 3.1.3.5), encoded by BMEA_A0924.
- H(+) + NADH(2-) + 5'-xanthylate(2-) <-> IMP(2-) + H2O + NAD(+) in the intracellular. IMP:NAD+ oxidoreductase (EC 1.1.1.205), encoded by BMEA_B0351 or MetaCyc_GJOX_2527_MONOMER.
- IMP(2-) + H2O <-> 5-formamido-1-(5-phospho-D-ribosyl)imidazole-4-carboxamide(2-) in the intracellular. IMP 1,2-hydrolase (decyclizing) (EC 2.1.2.3, 3.5.4.10), encoded by BMEA_A1866.
- 10-formyltetrahydrofolate(2-) + 5-amino-1-(5-phospho-D-ribosyl)imidazole-4-carboxamide(2-) <-> 5-formamido-1-(5-phospho-D-ribosyl)imidazole-4-carboxamide(2-) + (6S)-5,6,7,8-tetrahydrofolate in the intracellular. 10-Formyltetrahydrofolate:5'-phosphoribosyl-5-amino-4-imidazolecarboxamide formyltransferase (EC 2.1.2.3), encoded by BMEA_A1866 or BMEA_A0747.
- ATP + 5-amino-1-(5-phospho-D-ribosyl)imidazole-4-carboxamide(2-) + formate <-> 5-formamido-1-(5-phospho-D-ribosyl)imidazole-4-carboxamide(2-) + ADP + phosphate in the intracellular. 5-formaminoimidazole-4-carboxamide-1-beta-D-ribofuranosyl 5'-monophosphate synthetase (EC 6.3.4.-), encoded by BMEA_A1866.
- H(+) + N(2)-formyl-N(1)-(5-phospho-D-ribosyl)glycinamide(2-) + (6S)-5,6,7,8-tetrahydrofolate <-> 10-formyltetrahydrofolate(2-) + N(1)-(5-phospho-D-ribosyl)glycinamide(1-) in the intracellular. 10-Formyltetrahydrofolate:5'-phosphoribosylglycinamide formyltransferase (EC 2.1.2.2), encoded by BMEA_A0747 or BMEA_A1866 or MetaCyc_GJOX_719_MONOMER.
- H(+) + N(1)-(5-phospho-D-ribosyl)glycinamide(1-) + ADP + phosphate <-> glycine + ATP + 5-phosphonato-D-ribosylaminium(1-) in the intracellular. 5-Phospho-D-ribosylamine:glycine ligase (ADP-forming) (EC 6.3.4.13), encoded by BMEA_A0445 or MetaCyc_GJOX_427_MONOMER.
- glycine + 5-formimidoyltetrahydrofolate(2-) <-> N-formimidoylglycine zwitterion + (6S)-5,6,7,8-tetrahydrofolate in the intracellular. 5-Formiminotetrahydrofolate:glycine N-formiminotransferase (EC 2.1.2.4), encoded by MetaCyc_GJOX_2259_MONOMER.
- hypoxanthine + D-ribose 5-phosphate <-> IMP(2-) + H2O in the intracellular. 5'-Inosinate phosphoribohydrolase (EC 3.2.2.12), encoded by BMEA_A2042.
- H2O + hypoxanthine + NAD(+) <-> H(+) + NADH(2-) + 9H-xanthine in the intracellular. hypoxanthine:NAD+ oxidoreductase (EC 1.1.1.204, 1.17.1.4), encoded by BMEA_A0386 or BMEA_A0387.
- H(+) + NADH(2-) + 7,9-dihydro-1H-purine-2,6,8(3H)-trione <-> 9H-xanthine + H2O + NAD(+) in the intracellular. xanthine:NAD+ oxidoreductase (EC 1.1.1.204, 1.17.1.4), encoded by BMEA_A0386 or BMEA_A0387.
- H(+) + H2O + guanine <-> NH4(+) + 9H-xanthine in the intracellular. Guanine aminohydrolase (EC 3.5.4.3), encoded by BMEA_A0391 or MetaCyc_GJOX_374_MONOMER.
- 2 H(+) + urea + H2O <-> CO(2) + 2 NH4(+) in the intracellular. Urea amidohydrolase (EC 3.5.1.5), encoded by BMEA_A0301 or BMEA_A0302 or BMEA_A0303 or BMEA_A1403 or BMEA_A1404 or BMEA_A1405.
- 2 H(+) + H2O + (-)-ureidoglycolate <-> CO(2) + 2 NH4(+) + glyoxylate in the intracellular. (S)-ureidoglycolate amidohydrolase (decarboxylating) (EC 3.5.3.19), encoded by BMEA_A0543 or MetaCyc_GJOX_521_MONOMER.
- 2 H(+) + H2O + allantoate <-> CO(2) + NH4(+) + (S)-2-ureidoglycine in the intracellular. allantoate amidinohydrolase (decarboxylating) (EC 3.5.3.9), encoded by MetaCyc_GJOX_301_MONOMER.
- H(+) + 5-hydroxy-2-oxo-4-ureido-2,5-dihydro-1H-imidazole-5-carboxylate <-> CO(2) + Allantoin in the intracellular. 2-oxo-4-hydroxy-4-carboxy-5-ureidoimidazoline decarboxylase (EC 4.1.1.-, 4.1.1.n1), no gene assigned.
- H2O + Allantoin <-> H(+) + allantoate in the intracellular. Allantoin amidohydrolase (EC 3.5.2.5), encoded by MetaCyc_GJOX_300_MONOMER.
- urea + glyoxylate <-> (-)-ureidoglycolate in the intracellular. (S)-ureidoglycolate urea-lyase (glyoxylate-forming) (EC 4.3.2.3), encoded by MetaCyc_GJOX_521_MONOMER.
- H2O + xanthosine <-> 9H-xanthine + beta-D-ribose in the intracellular. Xanthosine ribohydrolase (EC 3.2.2.1), encoded by BMEA_B0008.
- H2O + adenosine <-> adenine + beta-D-ribose in the intracellular. Adenosine ribohydrolase (EC 3.2.2.1, 3.2.2.7, 3.2.2.8), encoded by BMEA_B0008.
- H2O + inosine <-> hypoxanthine + beta-D-ribose in the intracellular. Inosine ribohydrolase (EC 3.2.2.1, 3.2.2.2, 3.2.2.8), encoded by BMEA_B0008.
- H2O + guanosine <-> guanine + beta-D-ribose in the intracellular. Guanosine ribohydrolase (EC 3.2.2.1, 3.2.2.2, 3.2.2.8), encoded by BMEA_B0008.
- H2O + hypoxanthine + dioxygen <-> 9H-xanthine + hydrogen peroxide in the intracellular. Hypoxanthine:oxygen oxidoreductase (EC 1.17.1.4, 1.17.3.2, 1.2.3.11), encoded by BMEA_A0386 or BMEA_A0387.
- hydrogen peroxide + 7,9-dihydro-1H-purine-2,6,8(3H)-trione <-> 9H-xanthine + H2O + dioxygen in the intracellular. Xanthine:oxygen oxidoreductase (EC 1.17.3.2), encoded by BMEA_A0386 or BMEA_A0387.
- adenine + D-ribose 5-phosphate <-> AMP + H2O in the intracellular. AMP phosphoribohydrolase (EC 3.2.2.4), encoded by BMEA_A0661.
- adenosine + phosphate <-> adenine + alpha-D-ribose 1-phosphate(2-) in the intracellular. Adenosine:phosphate alpha-D-ribosyltransferase (EC 2.4.2.1, 2.4.2.28), encoded by BMEA_B0008.
- alpha-D-ribose 1-phosphate(2-) <-> D-ribose 5-phosphate in the intracellular. D-Ribose 1,5-phosphomutase (EC 5.4.2.2, 5.4.2.7), encoded by BMEA_A0059.
- H(+) + AMP + 5-phosphoribosyl diphosphate <-> ATP + D-ribose 5-phosphate in the intracellular. ATP:D-ribose-5-phosphate diphosphotransferase (EC 2.7.6.1), encoded by BMEA_A1587.
- H(+) + diphosphate(3-) + 5'-xanthylate(2-) <-> XTP(3-) + H2O in the intracellular. XTP pyrophosphohydrolase (EC 3.6.1.-, 3.6.1.19), encoded by BMEA_A0182.
- H2O + ATP <-> H(+) + diphosphate(3-) + AMP in the intracellular. ATP diphosphohydrolase (diphosphate-forming) (EC 3.6.1.8, 6.5.1.1, 6.5.1.3), encoded by BMEA_A1108.
- dITP + H2O <-> H(+) + diphosphate(3-) + dIMP in the intracellular. 2'-Deoxyinosine-5'-triphosphate pyrophosphohydrolase (EC 3.6.1.-, 3.6.1.19), encoded by BMEA_A0182.
- 5-phosphoribosyl diphosphate + 5-amino-4-imidazolecarboxyamide <-> diphosphate(3-) + 5-amino-1-(5-phospho-D-ribosyl)imidazole-4-carboxamide(2-) in the intracellular. 1-(5'-Phosphoribosyl)-5-amino-4-imidazolecarboxamide:pyrophosphate phosphoribosyltransferase (EC 2.4.2.7), encoded by BMEA_A1595.
- (2S)-2-[5-amino-1-(5-O-phosphonato-beta-D-ribosyl)imidazole-4-carboxamido]succinate <-> 5-amino-1-(5-phospho-D-ribosyl)imidazole-4-carboxamide(2-) + fumarate(2-) in the intracellular. 1-(5'-Phosphoribosyl)-5-amino-4-(N-succinocarboxamide)-imidazole AMP-lyase (EC 4.3.2.2), encoded by BMEA_A0887.
- H2O + 5'-xanthylate(2-) <-> xanthosine + phosphate in the intracellular. Xanthosine 5'-phosphate phosphohydrolase (EC 3.1.3.5), encoded by BMEA_A0924.
- H(+) + GTP + ADP <-> ATP + GDP(2-) in the intracellular. ATP:GDP phosphotransferase (EC 2.7.4.6, 2.7.4.8), encoded by BMEA_A0730 or BMEA_A1800 or MetaCyc_GJOX_703_MONOMER.
- H(+) + H2O + GTP <-> H(+) + GDP(2-) + phosphate in the intracellular. GTP phosphohydrolase (EC 3.6.1.15, 3.6.1.3, 3.6.1.5, 3.6.5.-, 3.6.5.1, 3.6.5.2, 3.6.5.3, 3.6.5.4, 3.6.5.5, 3.6.5.6, 3.6.5.n1), encoded by MetaCyc_GJOX_1843_MONOMER.
- H(+) + (2S)-2-[5-amino-1-(5-O-phosphonato-beta-D-ribosyl)imidazole-4-carboxamido]succinate + ADP + phosphate <-> ATP + L-aspartate(1-) + 5-amino-1-(5-phosphonato-D-ribosyl)imidazole-4-carboxylate in the intracellular. 1-(5-Phosphoribosyl)-5-amino-4-carboxyimidazole:L-aspartate ligase (ADP-forming) (EC 6.3.2.6), encoded by BMEA_A0881.
- 5-amino-1-(5-phosphonato-D-ribosyl)imidazole-4-carboxylate <-> 5-carboxylatoamino-1-(5-O-phosphonato-D-ribosyl)imidazole(3-) in the intracellular. 5-carboxyamino-1-(5-phospho-D-ribosyl)imidazole carboxymutase (EC 5.4.99.18), encoded by BMEA_A1796.
- ATP + ADP <-> ATP + ADP in the intracellular. ATP:ADP phosphatransferase (EC 2.4.2.12, 2.7.4.6, 3.6.4.10), encoded by BMEA_A0730 or BMEA_A1800.
- AMP + ATP <-> 2 ADP in the intracellular. ATP:AMP phosphotransferase (EC 2.7.4.3), encoded by BMEA_A0764 or BMEA_A1257 or MetaCyc_GJOX_1221_MONOMER.
- H(+) + ATP + IDP <-> ITP(3-) + ADP in the intracellular. ATP:IDP phosphotransferase (EC 2.7.4.6), encoded by BMEA_A0730.
- H(+) + 5-hydroxy-2-oxo-4-ureido-2,5-dihydro-1H-imidazole-5-carboxylate <-> 5-hydroxyisouric acid + H2O in the intracellular. 5-hydroxyisourate amidohydrolase (EC 3.5.2.17), encoded by BMEA_A0544 or MetaCyc_GJOX_522_MONOMER.
- 2 H(+) + guanosine 3',5'-bis(diphosphate) + phosphate <-> H(+) + guanosine 3'-diphosphate 5'-triphosphate + H2O in the intracellular. guanosine 3'-diphosphate 5'-triphosphate 5'-phosphohydrolase (EC 3.6.1.11, 3.6.1.40), encoded by BMEA_A0789 or BMEA_B0656.
- H(+) + AMP + guanosine 3'-diphosphate 5'-triphosphate <-> ATP + GTP in the intracellular. ATP:GTP 3'-diphosphotransferase (EC 2.7.6.5), encoded by MetaCyc_GJOX_662_MONOMER.
- H2O + ATP <-> H(+) + ADP + phosphate in the intracellular. ATP phosphohydrolase (EC 3.6.3.6), encoded by BMEA_A1108 or MetaCyc_GJOX_1013_MONOMER or MetaCyc_GJOX_1026_MONOMER or MetaCyc_GJOX_1157_MONOMER or MetaCyc_GJOX_2745_MONOMER or MetaCyc_GJOX_1917_MONOMER.
- dIDP + ATP <-> dITP + ADP in the intracellular. ATP:dIDP phosphotransferase (EC 2.7.4.6), encoded by BMEA_A0730.
- H(+) + AMP + ADP <-> adenosine + ATP in the intracellular. ATP:adenosine 5'-phosphotransferase (EC 2.7.1.20, 2.7.1.74), encoded by BMEA_A0924.
- adenosine + phosphate <-> AMP + H2O in the intracellular. Adenosine 5'-monophosphate phosphohydrolase (EC 3.1.3.1, 3.1.3.2, 3.1.3.31, 3.1.3.5, 3.1.3.6, 3.6.1.11, 3.6.1.5, 3.6.1.9), encoded by BMEA_A0924.

Genes: BMEA_A1800, BMEA_A0730, MetaCyc_GJOX_1754_MONOMER, BMEA_A1587, BMEA_A0059, BMEA_A1083, BMEA_B0316, BMEA_B0317, MetaCyc_GJOX_2492_MONOMER, MetaCyc_GJOX_2493_MONOMER, MetaCyc_GJOX_1051_MONOMER, BMEA_A0383, BMEA_A0480, MetaCyc_GJOX_460_MONOMER, BMEA_A0445, MetaCyc_GJOX_427_MONOMER, BMEA_A0747, BMEA_A1866, MetaCyc_GJOX_719_MONOMER, BMEA_A0748, MetaCyc_GJOX_720_MONOMER, BMEA_A0887, BMEA_A0881, BMEA_A2229, BMEA_A0688, BMEA_A1253, BMEA_A1286, BMEA_A1288, BMEA_A0002, BMEA_A0034, BMEA_A0130, BMEA_A0726, BMEA_A0865, BMEA_A1034, BMEA_A2118, BMEA_A2133, BMEA_B0599, BMEA_B0991, MetaCyc_GJOX_703_MONOMER, BMEA_A0764, BMEA_A1257, MetaCyc_GJOX_1221_MONOMER, MetaCyc_GJOX_859_MONOMER, BMEA_A1736, MetaCyc_GJOX_1693_MONOMER, BMEA_A0924, BMEA_A1595, BMEA_A0661, BMEA_B0008, BMEA_B0626, BMEA_B0351, MetaCyc_GJOX_2527_MONOMER, BMEA_B0360, MetaCyc_GJOX_2536_MONOMER, BMEA_A2042, BMEA_A0500, MetaCyc_GJOX_479_MONOMER, BMEA_A0391, MetaCyc_GJOX_374_MONOMER, BMEA_A0301, BMEA_A0302, BMEA_A0303, BMEA_A1403, BMEA_A1404, BMEA_A1405, BMEA_A0543, MetaCyc_GJOX_521_MONOMER, BMEA_A0544, MetaCyc_GJOX_522_MONOMER, BMEA_A0689, MetaCyc_GJOX_2135_MONOMER, BMEA_A0789, BMEA_B0656, BMEA_A0201, BMEA_A0202, BMEA_A0203, BMEA_A0386, BMEA_A0387, BMEA_A0876, BMEA_A0879, BMEA_A0880, MetaCyc_GJOX_852_MONOMER, BMEA_A1108, BMEA_A0182, BMEA_A0914, MetaCyc_GJOX_1013_MONOMER, MetaCyc_GJOX_1026_MONOMER, MetaCyc_GJOX_1157_MONOMER, MetaCyc_GJOX_2745_MONOMER, MetaCyc_GJOX_1917_MONOMER, BMEA_A1797, BMEA_A1796, MetaCyc_GJOX_1843_MONOMER, MetaCyc_GJOX_301_MONOMER, MetaCyc_GJOX_300_MONOMER, MetaCyc_GJOX_662_MONOMER, MetaCyc_GJOX_2259_MONOMER